lane122s000600_bin.1.s (franciscozorrilla/soil_auxo): Glycine and Serine Metabolism
Organism: an organism or community that the file does not name
9 reactions and 10 genes.
The model file names no subsystems; reactions are grouped by the subsystem or pathway that their identifiers have in BiGG, VMH, KEGG or MetaCyc, so a group may be only a fragment of its pathway.

1. D-serine dehydrogenase (DSERDHr)
   Nicotinamide adenine dinucleotide phosphate + D-Serine ⇌ 2-Aminomalonate semialdehyde + H+ + Nicotinamide adenine dinucleotide phosphate - reduced  (cytosol)
   Genes: NODE_9_length_228780_cov_5_834996_190

2. L-serine dehydrogenase (LSERDHr), EC 1.1.1.276
   Nicotinamide adenine dinucleotide phosphate + L-Serine ⇌ 2-Aminomalonate semialdehyde + H+ + Nicotinamide adenine dinucleotide phosphate - reduced  (cytosol)
   Genes: NODE_9_length_228780_cov_5_834996_190

3. Phosphoglycerate dehydrogenase (PGCD), EC 1.1.1.95
   3-Phospho-D-glycerate + Nicotinamide adenine dinucleotide → 3-Phosphohydroxypyruvate + H+ + Nicotinamide adenine dinucleotide - reduced  (cytosol)
   Genes: NODE_22_length_9216_cov_5_414597_1

4. Phosphoserine transaminase (PSERT), EC 2.6.1.52
   3-Phosphohydroxypyruvate + L-Glutamate → 2-Oxoglutarate + O-Phospho-L-serine  (cytosol)
   Genes: NODE_1_length_662519_cov_5_597737_340

5. Phosphoserine phosphatase (L-serine) (PSP_L), EC 3.1.3.3
   H2O + O-Phospho-L-serine → Phosphate + L-Serine  (cytosol)
   Genes: NODE_10_length_214145_cov_5_728166_98 or NODE_12_length_109609_cov_5_806029_25 or NODE_2_length_619925_cov_5_787553_285

6. Glycine hydroxymethyltransferase, reversible (GHMT2r), EC 2.1.2.1
   L-Serine + 5,6,7,8-Tetrahydrofolate ⇌ Glycine + H2O + 5,10-Methylenetetrahydrofolate  (cytosol)
   Genes: NODE_3_length_419379_cov_5_791608_10

7. Glycine C-acetyltransferase (GLYAT), EC 2.3.1.29, 2.3.1.37
   Acetyl-CoA + Glycine ⇌ L-2-Amino-3-oxobutanoate + Coenzyme A  (cytosol)
   Genes: NODE_6_length_290762_cov_5_983243_263

8. L-serine deaminase (SERD_L), EC 4.3.1.15, 4.3.1.17, 4.3.1.19
   L-Serine → Ammonium + Pyruvate  (cytosol)
   Genes: NODE_7_length_243165_cov_5_580210_51

9. L-threonine dehydrogenase (THRD), EC 1.1.1.103
   Nicotinamide adenine dinucleotide + L-Threonine → L-2-Amino-3-oxobutanoate + H+ + Nicotinamide adenine dinucleotide - reduced  (cytosol)
   Genes: NODE_6_length_290762_cov_5_983243_264

Genes: NODE_9_length_228780_cov_5_834996_190, NODE_3_length_419379_cov_5_791608_10, NODE_6_length_290762_cov_5_983243_263, NODE_22_length_9216_cov_5_414597_1, NODE_1_length_662519_cov_5_597737_340, NODE_10_length_214145_cov_5_728166_98, NODE_12_length_109609_cov_5_806029_25, NODE_2_length_619925_cov_5_787553_285, NODE_7_length_243165_cov_5_580210_51, NODE_6_length_290762_cov_5_983243_264